EMBL GEMs Rhizobium leguminosarum OV483: Alternate Carbon Metabolism
Organism: Rhizobium leguminosarum OV483
117 reactions and 126 genes.
The model file names no subsystems; reactions are grouped by the subsystem or pathway that their identifiers have in BiGG, VMH, KEGG or MetaCyc, so a group may be only a fragment of its pathway.

reaction | equation | compartment | EC | gene rule | PMID
2DGLCNRx: 2-dehydro-D-gluconate reductase (NADH) | H+ + NADH + 2-Dehydro-D-gluconate → D-Gluconate + NAD+ | cytosol | - | WP_037062425.1 | -
5DGLCNR: 5-dehydro-D-gluconate reductase | 5-Dehydro-D-gluconate + H+ + NADPH ⇌ D-Gluconate + NADP+ | cytosol | 1.1.1.69 | WP_037065120.1 | -
GNK: Gluconokinase | ATP + D-Gluconate → 6-Phospho-D-gluconate + ADP + H+ | cytosol | 2.7.1.12 | WP_037059608.1 | -
2DGLCNRy: 2-dehydro-D-gluconate reductase (NADPH) | H+ + NADPH + 2-Dehydro-D-gluconate → D-Gluconate + NADP+ | cytosol | 1.1.1.215 | WP_037062425.1 | -
2HH24DDH1: 2hh24dd hydratase | H2O + 2-Hydroxyhepta-2-4-dienedioate → 2,4-Dihydroxyhept-2-enedioate | cytosol | - | WP_080725496.1 | -
DHEDAA: 2,4-dihydroxyhept-2-ene-1,7-dioic acid aldolase | 2,4-Dihydroxyhept-2-enedioate → Pyruvate + Succinic semialdehyde | cytosol | 4.1.2.52 | WP_037064792.1 | -
DDPGALA: 2-dehydro-3-deoxy-6-phosphogalactonate aldolase | 2-Dehydro-3-deoxy-D-galactonate 6-phosphate ⇌ Glyceraldehyde 3-phosphate + Pyruvate | cytosol | 4.1.2.55 | WP_037059728.1 | -
MCITL2: Methylisocitrate lyase | Methylisocitrate ⇌ Pyruvate + Succinate | cytosol | 4.1.3.30 | WP_037060582.1 | -
A5PISO: Arabinose-5-phosphate isomerase | D-Ribulose 5-phosphate ⇌ D-Arabinose 5-phosphate | cytosol | 5.3.1.13 | WP_037061662.1 or WP_037061960.1 or WP_037069491.1 | -
ACM6PH: N-acetylmuramate 6-phosphate hydrolase | N-acetylmuramate 6-phosphate + H2O → N-Acetyl-D-glucosamine 6-phosphate + D-Lactate | cytosol | 4.2.1.126 | - | -
AGDC: N-acetylglucosamine-6-phosphate deacetylase | N-Acetyl-D-glucosamine 6-phosphate + H2O → Acetate + D-Glucosamine 6-phosphate | cytosol | 3.5.1.25 | WP_037058996.1 | -
G6PDA: Glucosamine-6-phosphate deaminase | D-Glucosamine 6-phosphate + H2O → D-Fructose 6-phosphate + Ammonium | cytosol | 3.5.99.6 | WP_037060386.1 | -
SBTPD: Sorbitol-6-phosphate dehydrogenase | NAD+ + D-Sorbitol 6-phosphate ⇌ D-Fructose 6-phosphate + H+ + NADH | cytosol | 1.1.1.140 | WP_037064774.1 | -
AMANAPEr: N-acetylmannosamine 6-phosphate epimerase | N-Acetyl-D-mannosamine 6-phosphate ⇌ N-Acetyl-D-glucosamine 6-phosphate | cytosol | 5.1.3.9 | - | -
ADNUC: Adenosine hydrolase | Adenosine + H2O → Adenine + D-Ribose | cytosol | 3.2.2.8 | WP_037061094.1 or WP_037067081.1 | -
RBK: Ribokinase | ATP + D-Ribose → ADP + H+ + Alpha-D-Ribose 5-phosphate | cytosol | 2.7.1.15 | WP_037060555.1 or WP_037061741.1 or WP_037068603.1 | -
PPM: Phosphopentomutase | Alpha-D-Ribose 1-phosphate ⇌ Alpha-D-Ribose 5-phosphate | cytosol | 5.4.2, 5.4.2.2, 5.4.2.7 | WP_037062791.1 or WP_037069580.1 | -
ALCD1: Alcohol dehydrogenase (methanol) | Methanol + NAD+ ⇌ Formaldehyde + H+ + NADH | cytosol | 1.1.1.244 | WP_037065022.1 | -
ALCD19: Alcohol dehydrogenase (glycerol) | D-Glyceraldehyde + H+ + NADH ⇌ Glycerol + NAD+ | cytosol | 1.1.1.72 | WP_037064362.1 or WP_037066314.1 | -
GLYK: Glycerol kinase | ATP + Glycerol → ADP + Glycerol 3-phosphate + H+ | cytosol | 2.7.1.30 | WP_037058770.1 or WP_037061019.1 | -
G3PD2: Glycerol-3-phosphate dehydrogenase (NADP) | Glycerol 3-phosphate + NADP+ ⇌ Dihydroxyacetone phosphate + H+ + NADPH | cytosol | 1.1.1.94 | WP_037059202.1 | -
RMPA: Rhamnulose-1-phosphate aldolase | L-Rhamnulose 1-phosphate ⇌ Dihydroxyacetone phosphate + L-Lactaldehyde | cytosol | 4.1.2.19 | - | -
LCADi: Lactaldehyde dehydrogenase | H2O + L-Lactaldehyde + NAD+ → 2 H+ + L-Lactate + NADH | cytosol | 1.2.1.22 | WP_037058486.1 or WP_037060137.1 or WP_037066314.1 or WP_037067498.1 or WP_080725542.1 | -
LCARS: Lacaldehyde reductase (S-propane-1,2-diol forming) | H+ + L-Lactaldehyde + NADH ⇌ (S)-Propane-1,2-diol + NAD+ | cytosol | 1.1.1.77 | WP_037065022.1 | -
G3PT: Glycerol-3-phosphatase | Glycerol 3-phosphate + H2O → Glycerol + Phosphate | cytosol | 3.1.3.21 | WP_037063684.1 | -
ALCD4: Alcohol dehydrogenase (butanol) | NAD+ + Butanol ⇌ Butanal + H+ + NADH | cytosol | 1.1.1, 1.1.1.- | WP_037064362.1 or WP_037065022.1 | -
ALDD4: Aldehyde dehydrogenase (butanal, NAD) | Butanal + H2O + NAD+ → Butyrate (n-C4:0) + 2 H+ + NADH | cytosol | - | WP_037060137.1 or WP_037067498.1 | -
ALDD3y: Aldehyde dehydrogenase (propanal, NADP) | H2O + NADP+ + Propanal → 2 H+ + NADPH + Propionate (n-C3:0) | cytosol | - | WP_037058486.1 | -
ACCOAL: Acetate-CoA ligase (ADP-forming) | ATP + CoA + Propionate (n-C3:0) → ADP + Phosphate + Propanoyl-CoA | cytosol | 6.2.1.13 | WP_037064627.1 | -
MCITS: 2-methylcitrate synthase | H2O + Oxaloacetate + Propanoyl-CoA → 2-Methylcitrate + CoA + H+ | cytosol | 2.3.3.5 | - | -
MCITD: 2-methylcitrate dehydratase | 2-Methylcitrate → Cis-2-Methylaconitate + H2O | cytosol | 4.2.1.79 | - | -
MICITDr: 2-methylisocitrate dehydratase | Cis-2-Methylaconitate + H2O ⇌ Methylisocitrate | cytosol | 4.2.1.99 | WP_037059137.1 | -
POR3b: Pyruvate synthase | 2-Oxobutanoate + CoA + Ferredoxin (oxidized form 4:2) ⇌ CO2 + H+ + Propanoyl-CoA + Ferredoxin (reduced form 4:2) | cytosol | - | - | -
VOR1b: 4-methyl-2-oxopentaoate dehydrogenase (ferredoxin) | 4-Methyl-2-oxopentanoate + CoA + Ferredoxin (oxidized form 4:2) ⇌ CO2 + H+ + Isovaleryl-CoA + Ferredoxin (reduced form 4:2) | cytosol | - | - | -
PTA2: Phosphate acetyltransferase | Phosphate + Propanoyl-CoA → CoA + Propanoyl phosphate | cytosol | 2.3.1.8 | - | -
PPAKr: Propionate kinase | ADP + Propanoyl phosphate ⇌ ATP + Propionate (n-C3:0) | cytosol | 2.7.2.15 | WP_037061937.1 or WP_037065864.1 | -
AMANK: N-acetyl-D-mannosamine kinase | N-Acetyl-D-mannosamine + ATP → N-Acetyl-D-mannosamine 6-phosphate + ADP + H+ | cytosol | 2.7.1.60 | WP_037064531.1 | -
ARABDI: L-fucose isomerase | D Arabinose ⇌ D-Ribulose | cytosol | 5.3.1.3 | WP_037060522.1 | -
ARAI: L-arabinose isomerase | L-Arabinose ⇌ L-Ribulose | cytosol | 5.3.1.4 | - | -
RBK_L1: L-ribulokinase (L-ribulose) | ATP + L-Ribulose → ADP + H+ + L-Ribulose 5-phosphate | cytosol | 2.7.1.16 | WP_037067209.1 or WP_051973952.1 | -
RBP4E: L-ribulose-phosphate 4-epimerase | L-Ribulose 5-phosphate ⇌ D-Xylulose 5-phosphate | cytosol | 5.1.3.4 | WP_037061440.1 | -
CDGUNPD: 3,5-cyclic-nucleotide phosphodiesterase | H2O + Cyclic diguanosine monophosphate → H+ + 5-Phosphoguanylyl(3->5)guanosine | cytosol | - | WP_037058319.1 or WP_037062304.1 or WP_037062422.1 or WP_037063377.1 or WP_037063942.1 or WP_037069170.1 | -
CYTDH: Cytidine hydrolase | Cytidine + H2O → Cytosine + D-Ribose | cytosol | 3.2.2.8 | WP_037061094.1 or WP_037067081.1 or WP_051973940.1 | -
DHAPT: Dihydroxyacetone phosphotransferase | Dihydroxyacetone + Phosphoenolpyruvate → Dihydroxyacetone phosphate + Pyruvate | cytosol | 2.7.1.121 | (WP_037059385.1 and WP_037061862.1 and WP_037061863.1 and WP_037061864.1 and WP_037061869.1) or (WP_037059385.1 and WP_037061862.1 and WP_037061863.1 and WP_037061864.1 and WP_037067627.1) or (WP_037059385.1 and WP_037061863.1 and WP_037061864.1 and WP_037061869.1 and WP_037067624.1) | -
DTARTD: D(-)-tartrate dehydratase | D-tartrate → H2O + Oxaloacetate | cytosol | 4.2.1.81 | WP_037061229.1 or WP_037069479.1 | -
FORCT: Formyl-CoA Transferase | Formyl-CoA + Oxalate ⇌ Formate + Oxalyl-CoA | cytosol | 2.8.3.16 | WP_037064350.1 | -
G2PP: Glycerol-2-phosphate phosphatase | Glycerol 2-phosphate + H2O → Glycerol + Phosphate | cytosol | 3.1.3.19 | WP_037069331.1 | -
GALCTD: Galactarate dehydratase | D-Galactarate → 5-Dehydro-4-deoxy-D-glucarate + H2O | cytosol | 4.2.1.42 | WP_037060675.1 | -
GLCRAL: 5-dehydro-4-deoxyglucarate aldolase | 5-Dehydro-4-deoxy-D-glucarate → 2-Hydroxy-3-oxopropanoate + Pyruvate | cytosol | 4.1.2.20 | - | -
HPYRI: Hydroxypyruvate isomerase | Hydroxypyruvate ⇌ 2-Hydroxy-3-oxopropanoate | cytosol | 5.3.1.22 | WP_037061834.1 or WP_037066163.1 or WP_037066876.1 | -
TRSARr: Tartronate semialdehyde reductase | 2-Hydroxy-3-oxopropanoate + H+ + NADH ⇌ (R)-Glycerate + NAD+ | cytosol | 1.1.1.60 | WP_037062470.1 or WP_037065121.1 | -
GALCTND: Galactonate dehydratase | D-Galactonate → 2-Dehydro-3-deoxy-D-galactonate + H2O | cytosol | 4.2.1.6 | WP_037059728.1 or WP_037069873.1 | -
DDGALK: 2-dehydro-3-deoxygalactonokinase | 2-Dehydro-3-deoxy-D-galactonate + ATP → 2-Dehydro-3-deoxy-D-galactonate 6-phosphate + ADP + H+ | cytosol | 2.7.1.58 | WP_037059730.1 | -
GALS3: A-galactosidase (melibiose) | H2O + Melibiose → D-Galactose + D-Glucose | cytosol | 3.2.1.22 | WP_037058262.1 or WP_037058409.1 | -
GALKr: Galactokinase | ATP + D-Galactose ⇌ ADP + Alpha-D-Galactose 1-phosphate + H+ | cytosol | 2.7.1.6 | - | -
UGLT: UDPglucose--hexose-1-phosphate uridylyltransferase | Alpha-D-Galactose 1-phosphate + UDPglucose ⇌ D-Glucose 1-phosphate + UDPgalactose | cytosol | 2.7.7.12 | - | -
PGMT: Phosphoglucomutase | D-Glucose 1-phosphate ⇌ D-Glucose 6-phosphate | cytosol | 5.4.2.5 | WP_037059924.1 or WP_037061841.1 or WP_037069580.1 or WP_037069834.1 | -
TRE6PS: Alpha,alpha-trehalose-phosphate synthase (UDP-forming) | D-Glucose 6-phosphate + UDPglucose → H+ + Alpha,alpha'-Trehalose 6-phosphate + UDP | cytosol | 2.4.1.15 | WP_037065588.1 | -
TRE6PH: Trehalose-6-phosphate hydrolase | H2O + Alpha,alpha'-Trehalose 6-phosphate → D-Glucose 6-phosphate + D-Glucose | cytosol | 3.2.1.93 | WP_037067262.1 | -
XYLI2: Xylose isomerase | D-Glucose ⇌ D-Fructose | cytosol | 5.3.1.5 | WP_037069736.1 | -
HEX7: Hexokinase (D-fructose:ATP) | ATP + D-Fructose → ADP + D-Fructose 6-phosphate + H+ | cytosol | 2.7.1.4 | WP_037060632.1 or WP_037069847.1 | -
TRE6PP: Trehalose-phosphatase | H2O + Alpha,alpha'-Trehalose 6-phosphate → Phosphate + Trehalose | cytosol | 3.1.3.12 | WP_037061937.1 or WP_037065588.1 or WP_037065590.1 | -
MTI: Maltose trehalose isomerase | Trehalose ⇌ Maltose | cytosol | 5.4.99.16 | - | -
UDPG4E: UDPglucose 4-epimerase | UDPglucose ⇌ UDPgalactose | cytosol | 5.1.3.2 | WP_037060796.1 or WP_037064672.1 or WP_037064747.1 or WP_037069081.1 or WP_037069212.1 or WP_051973968.1 | -
GLCRD: Glucarate dehydratase | D-Glucarate → 5-Dehydro-4-deoxy-D-glucarate + H2O | cytosol | 4.2.1.40 | WP_037060273.1 | -
GUI1: Glucuronate isomerase (D-glucuronate) | D-Glucuronate ⇌ D-Fructuronate | cytosol | 5.3.1.12 | WP_037062866.1 | -
MANAO: Mannonate oxidoreductase | D-Mannonate + NAD+ ⇌ D-Fructuronate + H+ + NADH | cytosol | 1.1.1.57 | WP_037062865.1 | -
GUI2: Glucuronate isomerase (D-galacturonate) | D-Galacturonate ⇌ D-Tagaturonate | cytosol | 5.3.1.12 | WP_037062866.1 | -
HPYRRx: Hydroxypyruvate reductase (NADH) | H+ + Hydroxypyruvate + NADH → (R)-Glycerate + NAD+ | cytosol | 1.1.1.81 | WP_037062425.1 or WP_037062761.1 or WP_037065399.1 or WP_037065925.1 or WP_037066068.1 or WP_037069181.1 | -
HPYRRy: Hydroxypyruvate reductase (NADPH) | H+ + Hydroxypyruvate + NADPH → (R)-Glycerate + NADP+ | cytosol | 1.1.1.81 | WP_037062425.1 or WP_037062761.1 or WP_037066068.1 | -
IDOND: L-idonate 5-dehydrogenase | 5-Dehydro-D-gluconate + H+ + NADH ⇌ L-Idonate + NAD+ | cytosol | 1.1.1.366 | WP_037065117.1 | -
IDOND2: L-indonate 5-dehydrogenase (NADP) | 5-Dehydro-D-gluconate + H+ + NADPH → L-Idonate + NADP+ | cytosol | 1.1.1.264 | WP_037065117.1 | -
INOSR: Ketoinositol reductase | Myo-Inositol + NADP+ ⇌ H+ + NADPH + 2-Inosose | cytosol | - | WP_037058839.1 or WP_080725624.1 | -
LACZ: B-galactosidase | H2O + Lactose → D-Galactose + D-Glucose | cytosol | 3.2.1.23 | WP_037060353.1 | -
LACZpp: B-galactosidase | H2O + Lactose → D-Galactose + D-Glucose | periplasm | 3.2.1.23 | - | -
MALDDH: Malate decarboxylating oxidoreductase (decarboxylating) | D-Malate + NAD+ → CO2 + NADH + Pyruvate | cytosol | 1.1.1.83 | WP_037066078.1 | -
MLTG5: Maltodextrin glucosidase (maltoheptaose) | H2O + Maltoheptaose → D-Glucose + Maltohexaose | cytosol | 3.2.1.20 | WP_037067262.1 | -
MLTG4: Maltodextrin glucosidase (maltohexaose) | H2O + Maltohexaose → D-Glucose + Maltopentaose | cytosol | 3.2.1.20 | WP_037067262.1 | -
MLTG3: Maltodextrin glucosidase (maltopentaose) | H2O + Maltopentaose → D-Glucose + Maltotetraose | cytosol | 3.2.1.74 | WP_037067262.1 | -
MLTG2: Maltodextrin glucosidase (maltotetraose) | H2O + Maltotetraose → D-Glucose + Maltotriose | cytosol | - | WP_037067262.1 | -
MLTG1: Maltodextrin glucosidase (maltotriose) | H2O + Maltotriose → D-Glucose + Maltose | cytosol | 3.2.1.20 | WP_037067262.1 | -
MMM: Methylmalonyl-CoA mutase | Succinyl-CoA → (S)-Methylmalonyl-CoA | cytosol | - | WP_037064866.1 | -
MMCD: Methylmalonyl-CoA decarboxylase | H+ + (S)-Methylmalonyl-CoA → CO2 + Propanoyl-CoA | cytosol | 4.1.1.9 | - | -
MME: Methylmalonyl-CoA epimerase | (R)-Methylmalonyl-CoA ⇌ (S)-Methylmalonyl-CoA | cytosol | 5.1.99.1 | WP_037063447.1 | -
MMM2: Methylmalonyl-CoA mutase | Succinyl-CoA → (R)-Methylmalonyl-CoA | cytosol | 5.4.99.2 | WP_037064866.1 | -
MNNH: D-mannonate hydrolyase | D-Mannonate → 2-Dehydro-3-deoxy-D-gluconate + H2O | cytosol | 4.2.1.8 | WP_037065108.1 or WP_037065944.1 | -
DDGLK: 2-dehydro-3-deoxygluconokinase | 2-Dehydro-3-deoxy-D-gluconate + ATP → 2-Dehydro-3-deoxy-D-gluconate 6-phosphate + ADP + H+ | cytosol | 2.7.1.45 | WP_037058735.1 | -
OP4ENH: 2-oxopent-4-enoate hydratase | H2O + 2-Oxopent-4-enoate → 4-Hydroxy-2-oxopentanoate | cytosol | 4.2.1.80 | WP_037068209.1 or WP_080725496.1 | -
HOPNTAL: 4-hydroxy-2-oxopentanoate aldolase | 4-Hydroxy-2-oxopentanoate → Acetaldehyde + Pyruvate | cytosol | 4.1.3.39 | - | -
ALDD2x: Aldehyde dehydrogenase (acetaldehyde, NAD) | Acetaldehyde + H2O + NAD+ → Acetate + 2 H+ + NADH | cytosol | 1.2.1.5 | WP_037058486.1 or WP_037060137.1 or WP_037063166.1 or WP_037065896.1 or WP_037066076.1 or WP_037067498.1 or WP_080725542.1 | -
ALDD2y: Aldehyde dehydrogenase (acetaldehyde, NADP) | Acetaldehyde + H2O + NADP+ → Acetate + 2 H+ + NADPH | cytosol | 1.2.1.5 | WP_037058486.1 or WP_037066076.1 | -
PACCOAE: Ring 1,2-phenylacetyl-CoA epoxidase (NADPH) | H+ + NADPH + O2 + Phenylacetyl-CoA → H2O + NADP+ + Ring 1,2-epoxyphenylacetyl-CoA | cytosol | - | - | -
REPHACCOAI: Ring 1,2-epoxyphenylacetyl-CoA isomerase (oxepin-CoA forming) | Ring 1,2-epoxyphenylacetyl-CoA ⇌ 2-oxepin-2(3H)-ylideneacetyl-CoA | cytosol | - | WP_037059817.1 | -
OXCOAHDH: Oxepin-CoA hydrolase/ 3-oxo-5,6-dehydrosuberyl-CoA semialdehyde dehydrogenase (NADP+) | 2-oxepin-2(3H)-ylideneacetyl-CoA + 2 H2O + NADP+ → 3-oxo-5,6-dehydrosuberyl-CoA + 2 H+ + NADPH | cytosol | - | WP_037060094.1 | -
OXDHCOAT: 3-oxo-5,6-dehydrosuberyl-CoA thiolase | 3-oxo-5,6-dehydrosuberyl-CoA + CoA → 2,3-dehydroadipyl-CoA + Acetyl-CoA | cytosol | 2.3.1.223 | WP_037058188.1 and WP_037059817.1 | -
DHACOAH: 2,3-dehydroadipyl-CoA hydratase | 2,3-dehydroadipyl-CoA + H2O ⇌ (3S)-3-Hydroxyadipyl-CoA | cytosol | 4.2.1.17 | WP_037063001.1 or WP_037063366.1 | -
HADPCOADH3: 3-hydroxyadipyl-CoA dehydrogenase (NAD+) | (3S)-3-Hydroxyadipyl-CoA + NAD+ ⇌ H+ + NADH + 3-Oxoadipyl-CoA | cytosol | 1.1.1.35 | - | -
PGLYCP: Phosphoglycolate phosphatase | 2-Phosphoglycolate + H2O → Glycolate + Phosphate | cytosol | 3.1.3.18 | WP_037059717.1 or WP_037066297.1 or WP_037066338.1 or WP_037069226.1 or WP_037069834.1 | -
GLYCTO2: Glycolate oxidase | Glycolate + Ubiquinone-8 → Glyoxylate + Ubiquinol-8 | cytosol | - | (WP_037059648.1 and WP_037059650.1) or (WP_037059648.1 and WP_037059650.1 and WP_037059652.1) | -
GLYCTO3: Glycolate oxidase | Glycolate + Menaquinone 8 → Glyoxylate + Menaquinol 8 | cytosol | - | (WP_037059648.1 and WP_037059650.1) or (WP_037059648.1 and WP_037059650.1 and WP_037059652.1) | -
GLYCTO4: Glycolate oxidase | 2-Demethylmenaquinone 8 + Glycolate → 2-Demethylmenaquinol 8 + Glyoxylate | cytosol | - | (WP_037059648.1 and WP_037059650.1) or (WP_037059648.1 and WP_037059650.1 and WP_037059652.1) | -
PPM2: Phosphopentomutase 2 (deoxyribose) | 2-Deoxy-D-ribose 1-phosphate ⇌ 2-Deoxy-D-ribose 5-phosphate | cytosol | 5.4.2.7 | WP_037062791.1 | -
DRPA: Deoxyribose-phosphate aldolase | 2-Deoxy-D-ribose 5-phosphate → Acetaldehyde + Glyceraldehyde 3-phosphate | cytosol | 4.1.2.4 | WP_037062777.1 | -
RMI: L-rhamnose isomerase | L-Rhamnose ⇌ L-Rhamnulose | cytosol | 5.3.1.14 | WP_037064776.1 | -
RMK: Rhamnulokinase | ATP + L-Rhamnulose → ADP + H+ + L-Rhamnulose 1-phosphate | cytosol | 2.7.1.5 | - | -
SUCR: Sucrose hydrolyzing enzyme | H2O + Sucrose → D-Fructose + D-Glucose | cytosol | 3.2.1.48 | WP_037067262.1 | -
URIH: Uridine hydrolase | H2O + Uridine → D-Ribose + Uracil | cytosol | 3.2.2.3 | WP_037061094.1 or WP_037067081.1 or WP_051973940.1 | -
XYLI1: Xylose isomerase | D-Xylose ⇌ D-Xylulose | cytosol | 5.3.1.5 | WP_037069736.1 | -
XYLK: Xylulokinase | ATP + D-Xylulose → ADP + H+ + D-Xylulose 5-phosphate | cytosol | 2.7.1.17 | WP_037058339.1 or WP_037067209.1 or WP_037069738.1 | -
XYLK2: L-xylulokinase | ATP + L-Xylulose → ADP + H+ + L-Xylulose 5-phosphate | cytosol | 2.7.1.53 | WP_037058307.1 | -
X5PL3E: L-xylulose 5-phosphate 3-epimerase | L-Xylulose 5-phosphate → L-Ribulose 5-phosphate | cytosol | 5.1.3.22 | - | -
GGGABADr: Gamma-glutamyl-gamma aminobutyric acid dehydrogenase | Gamma-glutamyl-gamma-butyraldehyde + H2O + NADP+ ⇌ Gamma-glutamyl-gamma aminobutyric acid + 2 H+ + NADPH | cytosol | 1.2.1.- | WP_037066076.1 or WP_080725542.1 | -
GGGABAH: Gamma-glutamyl-gamma-aminobutyric acid hydrolase | Gamma-glutamyl-gamma aminobutyric acid + H2O → 4-Aminobutanoate + L-Glutamate | cytosol | 3.5.1.94 | WP_037069658.1 | -
GGPTRCS: Gamma glutamyl putrescine synthase | ATP + L-Glutamate + Putrescine → ADP + Gamma-glutamyl-putrescine + H+ + Phosphate | cytosol | 6.3.1.11 | WP_037062321.1 | -
GGPTRCO: Gamma glutamyl putrescine oxidase | Gamma-glutamyl-putrescine + H2O + O2 → Gamma-glutamyl-gamma-butyraldehyde + Hydrogen peroxide + Ammonium | cytosol | - | WP_037067279.1 | -
HEX4: Hexokinase (D-mannose:ATP) | ATP + D-Mannose → ADP + H+ + D-Mannose 6-phosphate | cytosol | 2.7.1.7 | WP_037069847.1 | -
MN6PP: Mannose 6-phosphate phosphatase | H2O + D-Mannose 6-phosphate → D-Mannose + Phosphate | cytosol | - | WP_037066848.1 | -